Pathway: Nucleotide excision repair - Burkholderia plantarii PG1
KEGG pathway bgp03420
Organism: Burkholderia plantarii PG1 (Prokaryotes > Bacteria > Betaproteobacteria > Burkholderia)
Derived from the reference map by orthology, which does not show that the pathway is active here.
Class: Genetic Information Processing > Replication and repair

Nucleotide excision repair (NER) is a mechanism to recognize and repair bulky DNA damage caused by compounds, environmental carcinogens, and exposure to UV-light. In humans hereditary defects in the NER pathway are linked to at least three diseases: xeroderma pigmentosum (XP), Cockayne syndrome (CS), and trichothiodystrophy (TTD). The repair of damaged DNA involves at least 30 polypeptides within two different sub-pathways of NER known as transcription-coupled repair (TCR-NER) and global genome repair (GGR-NER). TCR refers to the expedited repair of lesions located in the actively transcribed strand of genes by RNA polymerase II (RNAP II). In GGR-NER the first step of damage recognition involves XPC-hHR23B complex together with XPE complex (in prokaryotes, uvrAB complex). The following steps of GGR-NER and TCR-NER are similar.

## Genes
- mfd (BGL_1c23860): transcription-repair-coupling factor [K03723; EC 5.6.2.4]
- uvrA (BGL_1c32780): excinuclease UvrABC, subunit UvrA [K03701]
- uvrA (BGL_2c20850): excinuclease UvrABC, A subunit [K03701]
- uvrB (BGL_1c27290): excinuclease UvrABC, B subunit [K03702]
- uvrC1 (BGL_1c10100): excinuclease UvrABC, subunit UvrC [K03703]
- uvrD (BGL_1c15410): DNA helicase II [K03657; EC 5.6.2.4]
- pola (BGL_2c21520): DNA polymerase I [K02335; EC 2.7.7.7]
- ligA (BGL_1c24660): DNA ligase LigA [K01972; EC 6.5.1.2]
- BGL_2c13650: putative ATP-dependent helicase [K10844; EC 5.6.2.3]
